A KEGG organism pathway
Organism: Mycobacterium tuberculosis RGTB423 (Prokaryotes > Bacteria > Actinomycetota > Mycobacterium)
Derived from the reference map by orthology, which does not show that the pathway is active here.
Only part of this genome's gene assignments is listed here.

[Genes]
* rnc (MRGA423_18115): ribonuclease III [K03685; EC 3.1.26.3]

This pathway is Ribosome biogenesis in eukaryotes - Mycobacterium tuberculosis RGTB423.
KEGG pathway mti03008
Class: Genetic Information Processing > Translation
